One subsystem of AGORA2 Escherichia coli H263, a genome-scale metabolic model of Escherichia coli H263, version 2.01: 39 reactions and 38 genes.

1. R07384
   CMP + 2 H+ + Plasmenylethanolamine <-> 1-Alkenyl-2-acylglycerol + CDP-ethanolamine(1-)  (cytosol)
   Genes: ERLG_RS07110 or WP_000964131.1

2. Ethanolamine ammonia-lyase, EC 4.3.1.7
   Ethanolamine -> Acetaldehyde + Ammonium  (cytosol)
   Genes: ERLG_RS09920 or (WP_000372316.1 or ERLG_RS09925) or (WP_000423737.1 or ERLG_RS19950)

3. Ethanolamine phosphorylase, EC 4.99.1.-
   Ethanolamine + phosphate -> (2-Aminoethyl)phosphonate + Hydrogen peroxide  (cytosol)
   Genes: ERLG_RS04515

4. glucosamine-1-phosphate N-acetyltransferase, EC 2.3.1.157
   Acetyl-CoA + D-Glucosamine 1-phosphate -> N-Acetyl-D-glucosamine 1-phosphate + CoA + H+  (cytosol)
   Genes: 656390.3.3800_5_4.peg

5. glutamine synthetase (uaaAgld), EC 6.3.1.2
   ATP + Ammonium + Undecaprenyl-diphospho-N-acetylmuramoyl-(N-acetylglucosamine)-L-alanyl-D-glutamyl-L-lysyl-D-alanyl-D-alanine -> ADP + H+ + phosphate + Undecaprenyl-diphospho-N-acetylmuramoyl-(N-acetylglucosamine)-L-alanyl-D-glutaminyl-L-lysyl-D-alanyl-D-alanine  (cytosol)
   Genes: ERLG_RS02785

6. 3-hydroxybutyryl-CoA dehydrogenase, EC 1.1.1.157
   3-hydroxyadipyl-CoA + NAD+ -> 2 H+ + NADH + 3-Oxoadipyl-CoA  (cytosol)

7. Hexadecanoyl(palmitoyl)-glycerol-3-phosphate O-acyltransferase
   Glycerol 3-phosphate + fa6coa,Iso-C16:0 CoA Isohexadecanoyl-CoA <-> 1-hexadecanoyl-sn-glycerol 3-phosphate + CoA  (cytosol)
   Genes: (ERLG_RS03475 or WP_001272796.1) or (ERLG_RS20155 and ERLG_RS18750)

8. phosphoglucosamine mutase, EC 5.4.2.10
   D-Glucosamine 1-phosphate <-> D-Glucosamine 6-phosphate  (cytosol)
   Genes: 656390.3.1019_3.peg

9. Stearoyl-glycerol-3-phosphate O-acyltransferase
   Glycerol 3-phosphate + Stearoyl-CoA (n-C18:0CoA) -> 1-octadecanoyl-sn-glycerol 3-phosphate + CoA  (cytosol)
   Genes: (ERLG_RS03475 or WP_001272796.1) or (ERLG_RS20155 and ERLG_RS18750)

10. Tetradecanoyl-CoA(myristoyl)-glycerol-3-phosphate O-acyltransferase
   Glycerol 3-phosphate + Tetradecanoyl-CoA (n-C14:0CoA) <-> 1-tetradecanoyl-sn-glycerol 3-phosphate + CoA  (cytosol)
   Genes: (ERLG_RS03475 or WP_001272796.1) or (ERLG_RS18750 and ERLG_RS20155)

11. dTDP-4-amino-4,6-dideoxy-D-glucose transaminase, EC 2.6.1.59
   dTDP-4-dehydro-6-deoxy-alpha-D-glucose(2-) + L-glutamate -> 2-Oxoglutarate + dTDP-4-amino-4,6-dideoxy-D-galactose  (cytosol)
   Genes: ERLG_RS01970

12. dTDP-4-amino-4,6-dideoxy-D-glucose acetyltransferase, EC 2.3.1.210
   Acetyl-CoA + dTDP-4-amino-4,6-dideoxy-D-galactose -> CoA + dTDP-4-acetamido-4,6-dideoxy-D-galactose + H+  (cytosol)
   Genes: ERLG_RS01975

13. DTDP-4-Dehydrorhamnose 3, 5-Epimerase, EC 5.1.3.13
   dTDP-4-dehydro-6-deoxy-alpha-D-glucose(2-) -> dTDP-4-dehydro-6-deoxy-L-mannose(2-)  (cytosol)
   Genes: WP_001028393.1 or ERLG_RS11795

14. myristoyl-lipoteichoic acid synthesis (n=24), linked, N-acetylglucosamine substituted, EC 2.7.8.-
   Myristoyllipoteichoic acid (n=24), linked, unsubstituted + 24 UDP-N-acetyl-alpha-D-glucosamine(2-) <-> 24 H+ + Myristoyllipoteichoic acid (n=24), linked, N-acetyl-D-glucosamine + 24 UDP  (cytosol)
   Genes: ERLG_RS02005

15. palmitoyl-lipoteichoic acid synthesis (n=24), linked, N-acetylglucosamine substituted, EC 2.7.8.-
   Palmitoyllipoteichoic acid (n=24), linked, unsubstituted + 24 UDP-N-acetyl-alpha-D-glucosamine(2-) <-> 24 H+ + Palmitoyllipoteichoic acid (n=24), linked, N-acetyl-D-glucosamine + 24 UDP  (cytosol)
   Genes: ERLG_RS02005

16. stearoyl-lipoteichoic acid synthesis (n=24), linked, N-acetylglucosamine substituted, EC 2.7.8.-
   Stearoyllipoteichoic acid (n=24), linked, unsubstituted + 24 UDP-N-acetyl-alpha-D-glucosamine(2-) <-> 24 H+ + Stearoyllipoteichoic acid (n=24), linked, N-acetyl-D-glucosamine + 24 UDP  (cytosol)
   Genes: ERLG_RS02005

17. anteisopentadecanoyl-lipoteichoic acid synthesis (n=24), linked, N-acetylglucosamine substituted, EC 2.7.8.-
   Anteisopentadecanoyllipoteichoic acid (n=24), linked, unsubstituted + 24 UDP-N-acetyl-alpha-D-glucosamine(2-) <-> Anteisopentadecanoyllipoteichoic acid (n=24), linked, N-acetyl-D-glucosamine + 24 H+ + 24 UDP  (cytosol)
   Genes: ERLG_RS02005

18. anteisoheptadecanoyl-lipoteichoic acid synthesis (n=24), linked, N-acetylglucosamine substituted, EC 2.7.8.-
   Anteisoheptadecanoyllipoteichoic acid (n=24), linked, unsubstituted + 24 UDP-N-acetyl-alpha-D-glucosamine(2-) <-> Anteisoheptadecanoyllipoteichoic acid (n=24), linked, N-acetyl-D-glucosamine + 24 H+ + 24 UDP  (cytosol)
   Genes: ERLG_RS02005

19. isotetradecanoyl-lipoteichoic acid synthesis (n=24), linked, N-acetylglucosamine substituted, EC 2.7.8.-
   Isotetradecanoyllipoteichoic acid (n=24), linked, unsubstituted + 24 UDP-N-acetyl-alpha-D-glucosamine(2-) <-> 24 H+ + Isotetradecanoyllipoteichoic acid (n=24), linked, N-acetyl-D-glucosamine + 24 UDP  (cytosol)
   Genes: ERLG_RS02005

20. isopentadecanoyl-lipoteichoic acid synthesis (n=24), linked, N-acetylglucosamine substituted, EC 2.7.8.-
   Isopentadecanoyllipoteichoic acid (n=24), linked, unsubstituted + 24 UDP-N-acetyl-alpha-D-glucosamine(2-) <-> 24 H+ + Isopentadecanoyllipoteichoic acid (n=24), linked, N-acetyl-D-glucosamine + 24 UDP  (cytosol)
   Genes: ERLG_RS02005

21. isohexadecanoyl-lipoteichoic acid synthesis (n=24), linked, N-acetylglucosamine substituted, EC 2.7.8.-
   Isohexadecanoyllipoteichoic acid (n=24), linked, unsubstituted + 24 UDP-N-acetyl-alpha-D-glucosamine(2-) <-> 24 H+ + Isohexadecanoyllipoteichoic acid (n=24), linked, N-acetyl-D-glucosamine + 24 UDP  (cytosol)
   Genes: ERLG_RS02005

22. isoheptadecanoyl-lipoteichoic acid synthesis (n=24), linked, N-acetylglucosamine substituted, EC 2.7.8.-
   Isoheptadecanoyllipoteichoic acid (n=24), linked, unsubstituted + 24 UDP-N-acetyl-alpha-D-glucosamine(2-) <-> 24 H+ + Isoheptadecanoyllipoteichoic acid (n=24), linked, N-acetyl-D-glucosamine + 24 UDP  (cytosol)
   Genes: ERLG_RS02005

23. UDP-N-acetylenolpyruvoylglucosamine reductase, EC 1.1.1.158
   H+ + NADPH + UDP-N-acetyl-3-O-(1-carboxyvinyl)-D-glucosamine -> NADP+ + UDP-N-acetylmuramate  (cytosol)
   Genes: ERLG_RS00505 or WP_001016654.1

24. UDP-N-acetylmuramoyl-L-alanine synthetase, EC 6.3.2.8
   L-alanine + ATP + UDP-N-acetylmuramate -> ADP + H+ + phosphate + UDP-N-acetylmuramoyl-L-alanine  (cytosol)
   Genes: ERLG_RS07090 or (WP_000030922.1 or WP_000919226.1)

25. UDP-N-acetylmuramoyl-L-alanyl-D-glutamate synthetase, EC 6.3.2.9
   ATP + D-Glutamate + UDP-N-acetylmuramoyl-L-alanine -> ADP + H+ + phosphate + UDP-N-acetylmuramoyl-L-alanyl-D-glutamate  (cytosol)
   Genes: ERLG_RS07105

26. UDP-N-acetylmuramoyl-L-alanyl-D-glutamate:L-lysine ligase
   ATP + L-lysine + UDP-N-acetylmuramoyl-L-alanyl-D-glutamate <-> ADP + H+ + phosphate + UDP-N-acetylmuramoyl-L-alanyl-alpha-D-glutamyl-L-lysine  (cytosol)
   Genes: ERLG_RS17200 or WP_000192752.1

27. UDP-N-acetylmuramoyl-L-alanyl-D-glutamyl-meso-2,6-diaminopimelate synthetase, EC 6.3.2.13
   meso-2,6-Diaminoheptanedioate + ATP + UDP-N-acetylmuramoyl-L-alanyl-D-glutamate -> ADP + H+ + phosphate + UDP-N-acetylmuramoyl-L-alanyl-D-gamma-glutamyl-meso-2,6-diaminopimelate  (cytosol)
   Genes: ERLG_RS07120

28. UDP-N-acetylmuramoyl-L-alanyl-D-glutamyl-meso-2,6-diaminopimeloyl-D-alanyl-D-alanine synthetase, EC 6.3.2.15
   D-Alanyl-D-alanine + ATP + UDP-N-acetylmuramoyl-L-alanyl-D-gamma-glutamyl-meso-2,6-diaminopimelate -> ADP + H+ + phosphate + UDP-N-acetylmuramoyl-L-alanyl-D-glutamyl-meso-2,6-diaminopimeloyl-D-alanyl-D-alanine  (cytosol)

29. phospho-N-acetylmuramoyl-pentapeptide-transferase (meso-2,6-diaminopimelate), EC 2.7.8.13
   Undecaprenyl phosphate + UDP-N-acetylmuramoyl-L-alanyl-D-glutamyl-meso-2,6-diaminopimeloyl-D-alanyl-D-alanine -> Undecaprenyl-diphospho-N-acetylmuramoyl-L-alanyl-D-glutamyl-meso-2,6-diaminopimeloyl-D-alanyl-D-alanine + UMP  (cytosol)
   Genes: WP_000964131.1 or ERLG_RS07110

30. UDP-N-acetylglucosamine-N-acetylmuramyl-(pentapeptide)pyrophosphoryl-undecaprenol N-acetylglucosamine transferase, EC 2.4.1.227
   UDP-N-acetyl-alpha-D-glucosamine(2-) + Undecaprenyl-diphospho-N-acetylmuramoyl-L-alanyl-D-glutamyl-meso-2,6-diaminopimeloyl-D-alanyl-D-alanine -> H+ + Undecaprenyl-diphospho-N-acetylmuramoyl-(N-acetylglucosamine)-L-ala-D-glu-meso-2,6-diaminopimeloyl-D-ala-D-ala + UDP  (cytosol)
   Genes: ERLG_RS07095 or WP_000016562.1

31. glutamine synthetase (uaagmda), EC 6.3.1.2
   ATP + Ammonium + Undecaprenyl-diphospho-N-acetylmuramoyl-(N-acetylglucosamine)-L-ala-D-glu-meso-2,6-diaminopimeloyl-D-ala-D-ala -> ADP + H+ + phosphate + Undecaprenyl-diphospho-N-acetylmuramoyl-(N-acetylglucosamine)-L-alanyl-D-glutaminyl-meso-2,6-diaminopimeloyl-D-alanyl-D-alanine  (cytosol)
   Genes: ERLG_RS02785

32. Peptidoglycan subunit synthesis
   Peptidoglycan polymer (n-1 subunits) + H+ + Undecaprenyl-diphospho-N-acetylmuramoyl-(N-acetylglucosamine)-L-ala-D-glu-meso-2,6-diaminopimeloyl-D-ala-D-ala -> Peptidoglycan polymer (n subunits) + CO2 + Undecaprenyl diphosphate  (cytosol)
   Genes: ERLG_RS06795 or ERLG_RS04620

33. undecaprenyl-diphosphatase, EC 3.6.1.27
   H2O + Undecaprenyl diphosphate -> H+ + phosphate + Undecaprenyl phosphate  (cytosol)
   Genes: WP_001305111.1 or ERLG_RS18740 or WP_000892317.1

34. UDP-N-acetylglucosamine:undecaprenylphosphate N-acetylglucosamine -1-phosphate transferase, EC 2.7.8.33
   UDP-N-acetyl-alpha-D-glucosamine(2-) + Undecaprenyl phosphate -> UMP + Undecaprenyl diphospho N-acetyl-glucosamine  (cytosol)
   Genes: ERLG_RS02005

35. phospho-N-acetylmuramoyl-pentapeptide-transferase (gamma-glutamate), EC 2.7.8.13
   UDP-N-acetylmuramoyl-L-alanyl-gamma-D-glutamyl-L-lysyl-D-alanyl-D-alanine + Undecaprenyl phosphate -> Undecaprenyl-diphospho-N-acetylmuramoyl-L-alanyl-gamma-D-glutamyl-L-lysyl-D-alanyl-D-alanine + UMP  (cytosol)
   Genes: ERLG_RS07110 or WP_000964131.1

36. UDP-N-acetylglucosamine-N-acetylmuramyl-(pentapeptide)pyrophosphoryl-undecaprenol N-acetylglucosamine transferase, EC 2.4.1.227
   Undecaprenyl-diphospho-N-acetylmuramoyl-L-alanyl-gamma-D-glutamyl-L-lysyl-D-alanyl-D-alanine + UDP-N-acetyl-alpha-D-glucosamine(2-) -> H+ + Undecaprenyl-diphospho-N-acetylmuramoyl-(N-acetylglucosamine)-L-alanyl-gamma-D-glutamyl-L-lysyl-D-alanyl-D-alanine + UDP  (cytosol)
   Genes: ERLG_RS07095 or WP_000016562.1

37. glutamine synthetase (uaaGgla), EC 6.3.1.2
   ATP + Ammonium + Undecaprenyl-diphospho-N-acetylmuramoyl-(N-acetylglucosamine)-L-alanyl-gamma-D-glutamyl-L-lysyl-D-alanyl-D-alanine -> ADP + H+ + phosphate + Undecaprenyl-diphospho-N-acetylmuramoyl-(N-acetylglucosamine)-L-alanyl-D-isoglutaminyl-L-lysyl-D-alanyl-D-alanine  (cytosol)
   Genes: ERLG_RS02785

38. Undecaprenyl diphosphate synthase, EC 2.5.1.31
   Farnesyl diphosphate + 8 Isopentenyl diphosphate -> 8 Diphosphate + Undecaprenyl diphosphate  (cytosol)
   Genes: ERLG_RS06680

39. URFGTT, EC 2.1.1.-
   2-Octaprenyl-6-methoxy-1,4-benzoquinone + S-Adenosyl-L-methionine -> 2-Octaprenyl-3-methyl-6-methoxy-1,4-benzoquinone + S-Adenosyl-L-homocysteine + H+  (cytosol)
   Genes: 656390.3.4842_13.peg

Subsystem: Cell wall biosynthesis